One subsystem of 4_Group3_ENRICHMENT (AuReMe/MeneVal), a genome-scale metabolic model of an organism or community that the file does not name: 6 reactions and 5 genes.
The model file names no subsystems; reactions are grouped by the subsystem or pathway that their identifiers have in BiGG, VMH, KEGG or MetaCyc, so a group may be only a fragment of its pathway.

- (S)-(+)-allantoin + H2O => allantoate + H+ in the cytosol. Allantoinase, encoded by c0626.
- allantoate + H2O => urea + (S)-ureidoglycolate in the cytosol. Allantoate amidinohydrolase, encoded by c0630.
- (S)-ureidoglycolate => urea + glyoxylate in the cytosol. (-)-Ureidoglycolate urea-lyase, encoded by c0620.
- H2O + CO2 + ATP + urea => ADP + 2 H+ + phosphate + urea-1-carboxylate in the cytosol. Urea carboxylase, encoded by c0791.
- H2O + urea-1-carboxylate + 3 H+ => 2 CO2 + 2 ammonium in the cytosol. Urea-1-carboxylate amidohydrolase, encoded by (c0791) or (c0790).
- urea-1-carboxylate + H2O => H+ + 2 carbamate in the cytosol. RXN-20065, encoded by (c0790) or (c0791).

Genes: c0630, c0626, c0791, c0790, c0620

Subsystem: superpathway of allantoin degradation in yeast